AGORA2 Helicobacter pylori Hp H 27: Heme synthesis
Organism: Helicobacter pylori Hp H 27
8 reactions and 8 genes.
Reactions are grouped by the subsystem they have in other AGORA2 strains.

1. Ferrochelatase, Cytosol
   Fe2+ + Protoporphyrin -> 2 H+ + Protoheme  (cytoplasm)
   Genes: AYS45_RS02270

2. glutamate-1-semialdehyde aminotransferase, EC 5.4.3.8
   L-Glutamate 1-semialdehyde <-> 5-Amino-4-oxopentanoate  (cytoplasm)
   Genes: AYS45_RS04630

3. Porphobilinogen Synthase, EC 4.2.1.24
   2 5-Amino-4-oxopentanoate -> 2 H2O + H+ + Porphobilinogen  (cytoplasm)
   Genes: AYS45_RS01860

4. Hydroxymethylbilane Synthase, EC 2.5.1.61, 4.3.1.8
   H2O + 4 Porphobilinogen -> Hydroxymethylbilane + 4 Ammonium  (cytoplasm)
   Genes: AYS45_RS04290

5. Uroporphyrinogen-Iii Synthase, EC 4.2.1.75
   Hydroxymethylbilane -> H2O + Uroporphyrinogen III  (cytoplasm)
   Genes: AYS45_RS03550 or WP_001207051.1

6. Uroporphyrinogen Decarboxylase (Uroporphyrinogen Iii), EC 4.1.1.37
   4 H+ + Uroporphyrinogen III -> 4 CO2 + Coproporphyrinogen III  (cytoplasm)
   Genes: AYS45_RS05870

7. Coproporphyrinogen Oxidase (O2 Required), EC 1.3.3.3
   Coproporphyrinogen III + 2 H+ + O2 -> 2 CO2 + 2 H2O + Protoporphyrinogen IX  (cytoplasm)
   Genes: AYS45_RS03540

8. uroporphyrinogen decarboxylase (uroporphyrinogen I), EC 4.1.1.37
   UroporphyrinogenI + 4 H+ -> 4 CO2 + Coproporphyrinogen I  (cytoplasm)
   Genes: AYS45_RS05870

Genes: AYS45_RS03540, AYS45_RS02270, AYS45_RS04630, AYS45_RS04290, AYS45_RS01860, AYS45_RS03550, WP_001207051.1, AYS45_RS05870